# Cardiolipin Biosynthesis CL(14:0/i-18:0/19:0/a-25:0) (SMP0204003)

Organism: Homo sapiens
Category: Metabolite Pathway / Metabolic

## Description
Cardiolipin (CL) is an important component of the inner mitochondrial membrane where it constitutes about 20% of the total lipid composition. It is essential for the optimal function of numerous enzymes that are involved in mitochondrial energy metabolism (Wikipedia). Cardiolipin biosynthesis occurs mainly in the mitochondria, but there also exists an alternative synthesis route for CDP-diacylglycerol that takes place in the endoplasmic reticulum. This second route may supplement this pathway. All membrane-localized enzymes are coloured dark green in the image. First, dihydroxyacetone phosphate (or glycerone phosphate) from glycolysis is used by the cytosolic enzyme glycerol-3-phosphate dehydrogenase [NAD(+)] to synthesize sn-glycerol 3-phosphate. Second, the mitochondrial outer membrane enzyme glycerol-3-phosphate acyltransferase esterifies an acyl-group to the sn-1 position of sn-glycerol 3-phosphate to form 1-acyl-sn-glycerol 3-phosphate (lysophosphatidic acid or LPA). Third, the enzyme 1-acyl-sn-glycerol-3-phosphate acyltransferase converts LPA into phosphatidic acid (PA or 1,2-diacyl-sn-glycerol 3-phosphate) by esterifying an acyl-group to the sn-2 position of the glycerol backbone. PA is then transferred to the inner mitochondrial membrane to continue cardiolipin synthesis. Fourth, magnesium-dependent phosphatidate cytidylyltransferase catalyzes the conversion of PA into CDP-diacylglycerol. Fifth, CDP-diacylglycerol--glycerol-3-phosphate 3-phosphatidyltransferase synthesizes phosphatidylglycerophosphate (PGP). Sixth, phosphatidylglycerophosphatase and protein-tyrosine phosphatase dephosphorylates PGP to form phosphatidylglycerol (PG). Last, cardiolipin synthase catalyzes the synthesis of cardiolipin by transferring a phosphatidyl group from a second CDP-diacylglycerol to PG. It requires a divalent metal cation cofactor.

## References
PMID 16678169, PMID 21173190, PMID 22409430, PMID 18238778, PMID 16460752, PMID 24549054, PMID 7772607, PMID 14702039, PMID 17974005